Organism: Rattus norvegicus
Category: Metabolic
Propagated by homology from PW024519

Summary
A triglyceride (TG, triacylglycerol, TAG, or triacylglyceride) is an ester derived from glycerol and three fatty acids. Triglycerides are the main constituents of body fat in humans and other animals, as well as vegetable fat. They are also present in the blood to enable the bidirectional transference of adipose fat and blood glucose from the liver, and are a major component of human skin oils. (Wikipedia) De novo biosynthesis of triglycerides is also known as the phosphatidic acid pathway, and it is mainly associated with the liver and adipose tissue. All membrane-localized enzymes are coloured dark green in the image. First, dihydroxyacetone phosphate (or glycerone phosphate) from glycolysis is used by the cytosolic enzyme glycerol-3-phosphate dehydrogenase [NAD(+)] to synthesize sn-glycerol 3-phosphate. Second, the mitochondrial outer membrane enzyme glycerol-3-phosphate acyltransferase esterifies an acyl-group to the sn-1 position of sn-glycerol 3-phosphate to form 1-acyl-sn-glycerol 3-phosphate (lysophosphatidic acid or LPA). The next three steps are localized to the endoplasmic reticulum membrane. The enzyme 1-acyl-sn-glycerol-3-phosphate acyltransferase converts LPA into phosphatidic acid (1,2-diacyl-sn-glycerol 3-phosphate) by esterifying an acyl-group to the sn-2 position of the glycerol backbone. Next, magnesium-dependent phosphatidate phosphatase catalyzes the conversion of phosphatidic acid into diacylglycerol. Last, the enzyme diacylglycerol O-acyltransferase synthesizes triacylglycerol from diacylglycerol and a fatty acyl-CoA.

Reactions among these elements
1. Dihydroxyacetone phosphate + NADH => Glycerol 3-phosphate + NAD; catalysed by Glycerol-3-phosphate dehydrogenase [NAD(+)], cytoplasmic
2. Erucoyl-CoA + Glycerol 3-phosphate => Coenzyme A + LysoPA(22:1(13Z)/0:0); catalysed by Glycerol-3-phosphate acyltransferase (Gpat2)
3. LysoPA(22:1(13Z)/0:0) + Arachidonyl-CoA => Coenzyme A + PA(22:1(13Z)/20:4(5Z,8Z,11Z,14Z)); catalysed by 1-Acyl-sn-glycerol-3-phosphate acyltransferase
4. PA(22:1(13Z)/20:4(5Z,8Z,11Z,14Z)) + Water => DG(22:1(13Z)/20:4(5Z,8Z,11Z,14Z)/0:0) + Phosphate; catalysed by Phosphatidate phosphatase
5. DG(22:1(13Z)/20:4(5Z,8Z,11Z,14Z)/0:0) + Osbondoyl-CoA => TG(22:1(13Z)/20:4(5Z,8Z,11Z,14Z)/22:5(4Z,7Z,10Z,13Z,16Z)) + Coenzyme A; catalysed by Diacylglycerol O-acyltransferase

Proteins
Glycerol-3-phosphate dehydrogenase [NAD(+)], cytoplasmic (Gpd1, Q5I0F4)

Metabolites
Arachidonyl-CoA; Coenzyme A; DG(22:1(13Z)/20:4(5Z,8Z,11Z,14Z)/0:0); Dihydroxyacetone phosphate; Erucoyl-CoA; Glycerol 3-phosphate; Hydrogen Ion; LysoPA(22:1(13Z)/0:0); NAD; NADH; Osbondoyl-CoA; PA(22:1(13Z)/20:4(5Z,8Z,11Z,14Z)); Phosphate; TG(22:1(13Z)/20:4(5Z,8Z,11Z,14Z)/22:5(4Z,7Z,10Z,13Z,16Z)); Water

Pathway: De Novo Triacylglycerol Biosynthesis TG(22:1(13Z)/20:4(5Z,8Z,11Z,14Z)/22:5(4Z,7Z,10Z,13Z,16Z)) (PW174128)